purine deoxyribonucleosides degradation I in Phytophthora infestans
Subsystem of 16bestgem Phytophthora infestans, a genome-scale metabolic model of Phytophthora infestans. It holds 4 reactions and 10 genes.

1. adenosine deaminase (ADDALT-RXN)
   2'-deoxyadenosine + H2O + H+ => 2'-deoxyinosine + ammonium  (cytosol)
   Genes: (PITG_07316T0) or (PITG_03615T0) or (PITG_16336T0) or (PITG_10903T0) or (PITG_04666T0 and PITG_20401T0) or (PITG_06977T0 and PITG_20614T0)

2. Deoxyinosine:orthophosphate ribosyltransferase (DEOXYINOPHOSPHOR-RXN)
   2'-deoxyinosine + phosphate <=> hypoxanthine + 2-deoxy-α-D-ribose 1-phosphate  (cytosol)
   Genes: PITG_17711T0 and PITG_16203T0

3. Deoxyadenosine:orthophosphate ribosyltransferase (DEOXYADENPHOSPHOR-RXN)
   2'-deoxyadenosine + phosphate <=> adenine + 2-deoxy-α-D-ribose 1-phosphate  (cytosol)
   Genes: PITG_17711T0 and PITG_16203T0

4. Deoxyguanosine:orthophosphate ribosyltransferase (DEOXYGUANPHOSPHOR-RXN)
   2'-deoxyguanosine + phosphate <=> guanine + 2-deoxy-α-D-ribose 1-phosphate  (cytosol)
   Genes: PITG_17711T0 and PITG_16203T0

Genes: PITG_07316T0, PITG_03615T0, PITG_16336T0, PITG_10903T0, PITG_04666T0, PITG_20401T0, PITG_06977T0, PITG_20614T0, PITG_17711T0, PITG_16203T0